A KEGG organism pathway
Organism: Paenibacillus sp. FSL R5-0912 (Prokaryotes > Bacteria > Bacilli > Paenibacillus)
Projected from a reference pathway through KEGG orthologs, so not all of it need apply to this organism.

Genes:
* R50912_30700: preprotein translocase subunit SecY [K03076]
* R50912_30895: preprotein translocase subunit SecE [K03073]
* R50912_00920: preprotein translocase subunit SecG [K03075]
* R50912_26410: hypothetical protein [K03072]
* R50912_26405: hypothetical protein [K03074]
* R50912_26440: preprotein translocase subunit YajC [K03210]
* R50912_26535: hypothetical protein [K03217]
* R50912_34155: membrane protein [K03217]
* secA (R50912_31485): preprotein translocase subunit SecA [K03070; EC 7.4.2.8]
* R50912_20195: signal recognition particle [K03106; EC 3.6.5.4]
* R50912_16030: cell division protein FtsY [K03110]
* R50912_24520: arsenic ABC transporter ATPase [K01551; EC 7.3.2.7, 7.3.-.-]
* R50912_05460: translocase [K03116]
* R50912_05465: preprotein translocase subunit TatC [K03118]
* R50912_03145: signal peptidase I [K03100; EC 3.4.21.89]
* R50912_13865: signal peptidase [K03100; EC 3.4.21.89]
* R50912_20140: signal peptidase I [K03100; EC 3.4.21.89]
* R50912_21290: signal peptidase II [K03101; EC 3.4.23.36]
* R50912_25235: signal peptidase II [K03101; EC 3.4.23.36]
* R50912_02095: signal peptidase [K13280; EC 3.4.21.89]

This pathway is Protein export - Paenibacillus sp. FSL R5-0912.
KEGG pathway paeq03060
Class: Genetic Information Processing > Folding, sorting and degradation
